Pathway: Thiamine metabolism - Lactobacillus amylovorus GRL1118
KEGG pathway lay00730
Organism: Lactobacillus amylovorus GRL1118 (Prokaryotes > Bacteria > Bacilli > Lactobacillus)
Projected from a reference pathway through KEGG orthologs, so not all of it need apply to this organism.
Class: Metabolism > Metabolism of cofactors and vitamins

[Reactions]
  Adenylyl-[sulfur-carrier protein] => Thiocarboxy-[sulfur-carrier protein]. [Enzyme]-S-sulfanylcysteine + Adenylyl-[sulfur-carrier protein] + Reduced acceptor <=> AMP + Thiocarboxy-[sulfur-carrier protein] + [Enzyme]-cysteine + Acceptor (R07461, EC 2.8.1.4). Catalysed by tRNA uracil 4-sulfurtransferase: LAB52_03920.
  4-Amino-2-methyl-5-(phosphooxymethyl)pyrimidine => 4-Amino-5-hydroxymethyl-2-methylpyrimidine diphosphate. ATP + 4-Amino-2-methyl-5-(phosphooxymethyl)pyrimidine <=> ADP + 4-Amino-5-hydroxymethyl-2-methylpyrimidine diphosphate (R04509, EC 2.7.4.7). Catalysed by hydroxymethylpyrimidine/phosphomethylpyrimidine kinase: LAB52_09245.
  Thiamin monophosphate => Thiamine. Thiamin monophosphate + H2O <=> Thiamine + Orthophosphate (R02135, EC 3.1.3.100). Catalysed by ribosome biogenesis GTPase / thiamine phosphate phosphatase: LAB52_06785.
  Thiamine => Thiamin diphosphate. ATP + Thiamine <=> AMP + Thiamin diphosphate (R00619, EC 2.7.6.2). Catalysed by thiamine pyrophosphokinase: LAB52_06775.
  4-Amino-5-hydroxymethyl-2-methylpyrimidine => 4-Amino-2-methyl-5-(phosphooxymethyl)pyrimidine. ATP + 4-Amino-5-hydroxymethyl-2-methylpyrimidine <=> ADP + 4-Amino-2-methyl-5-(phosphooxymethyl)pyrimidine (R03471, EC 2.7.1.49). Catalysed by hydroxymethylpyrimidine/phosphomethylpyrimidine kinase: LAB52_09245.
  Thiamin diphosphate => Thiamin monophosphate. Thiamin diphosphate + H2O <=> Thiamin monophosphate + Orthophosphate (R00615, EC 3.6.1.-). Catalysed by ribosome biogenesis GTPase / thiamine phosphate phosphatase: LAB52_06785.
  Thiamin diphosphate => Thiamin triphosphate. Thiamin diphosphate + ADP <=> Thiamin triphosphate + AMP (R11319, EC 2.7.4.3). Catalysed by adenylate kinase: adk (LAB52_01545).
  D-Glyceraldehyde 3-phosphate + Pyruvate => 1-Deoxy-D-xylulose 5-phosphate. Pyruvate + D-Glyceraldehyde 3-phosphate <=> 1-Deoxy-D-xylulose 5-phosphate + CO2 (R05636, EC 2.2.1.7). Catalysed by 1-deoxy-D-xylulose-5-phosphate synthase: LAB52_01725.
  [Enzyme]-cysteine + L-Cysteine => [Enzyme]-S-sulfanylcysteine. [Enzyme]-cysteine + L-Cysteine <=> [Enzyme]-S-sulfanylcysteine + L-Alanine (R07460, EC 2.8.1.7). Catalysed by cysteine desulfurase: LAB52_03915, LAB52_04095.
